Mismatch repair - Anabaena sp. 90
KEGG pathway anb03430
Organism: Anabaena sp. 90 (Prokaryotes > Bacteria > Cyanobacteriota > Anabaena)
The steps and any description are KEGG's general ones. This genome's genes are matched to them by orthology.
Only part of this genome's gene assignments is listed here.
Class: Genetic Information Processing > Replication and repair

DNA mismatch repair (MMR) is a highly conserved biological pathway that plays a key role in maintaining genomic stability. MMR corrects DNA mismatches generated during DNA replication, thereby preventing mutations from becoming permanent in dividing cells. MMR also suppresses homologous recombination and was recently shown to play a role in DNA damage signaling. Defects in MMR are associated with genome-wide instability, predisposition to certain types of cancer including HNPCC, resistance to certain chemotherapeutic agents, and abnormalities in meiosis and sterility in mammalian systems. The Escherichia coli MMR pathway has been extensively studied and is well characterized. In E. coli, the mismatch-activated MutS-MutL-ATP complex licenses MutH to incise the nearest unmethylated GATC sequence. UvrD and an exonuclease generate a gap. This gap is filled by pol III and DNA ligase. The GATC sites are then methylated by Dam. Several human MMR proteins have been identified based on their homology to E. coli MMR proteins. These include human homologs of MutS and MutL. Although E. coli MutS and MutL proteins are homodimers, human MutS and MutL homologs are heterodimers. The role of hemimethylated dGATC sites as a signal for strand discrimination is not conserved from E. coli to human. Human MMR is presumed to be nick-directed in vivo, and is thought to discriminate daughter and template strands using a strand-specific nick.

Genes
ligA (ANA_C12819): NAD-dependent DNA ligase LigA [K01972; EC 6.5.1.2]
dnaE (ANA_C10508): DNA polymerase III subunit alpha [K02337; EC 2.7.7.7]
polC (ANA_C20704): DNA polymerase III subunit alpha [K02337; EC 2.7.7.7]
dnaN (ANA_C11625): DNA polymerase III subunit beta [K02338; EC 2.7.7.7]
holA (ANA_C11168): DNA polymerase III delta subunit [K02340; EC 2.7.7.7]
holB (ANA_C11637): DNA polymerase III delta subunit [K02341; EC 2.7.7.7]
ANA_P10032: exonuclease [K02342; EC 2.7.7.7]
dnaX (ANA_C10957): DNA polymerase III subunits gamma and tau [K02343; EC 2.7.7.7]
ANA_C10521: hypothetical protein [K03111]
ANA_C11769: single-strand DNA-binding protein [K03111]
mutS1 (ANA_C20446): DNA mismatch repair protein MutS [K03555]
mutL (ANA_C12294): DNA mismatch repair protein MutL [K03572]
xseA (ANA_C12936): exodeoxyribonuclease VII large subunit [K03601; EC 3.1.11.6]
ANA_C12956: exodeoxyribonuclease VII small subunit [K03602; EC 3.1.11.6]
ANA_C12293: UvrD/REP helicase [K03657; EC 5.6.2.4]
pcrA (ANA_C12309): ATP-dependent DNA helicase PcrA [K03657; EC 5.6.2.4]
ANA_C10755: D12 class N6 adenine-specific DNA methyltransferase [K06223; EC 2.1.1.72]
dam (ANA_C11384): adenine-specific DNA methyltransferase [K06223; EC 2.1.1.72]
mutS2 (ANA_C11812): DNA mismatch repair protein [K07456]
recJ (ANA_C12514): single-stranded-DNA-specific exonuclease RecJ [K07462; EC 3.1.-.-]
recJ (ANA_C20436): single-stranded-DNA-specific exonuclease RecJ [K07462; EC 3.1.-.-]
